Pathway: Biosynthesis of amino acids - Microvirga ossetica
KEGG pathway moc01230
Organism: Microvirga ossetica (Prokaryotes > Bacteria > Alphaproteobacteria > Microvirga)
Projected from a reference pathway through KEGG orthologs, so not all of it need apply to this organism.
Class: Pathway map

Valine/isoleucine biosynthesis, pyruvate => valine / 2-oxobutanoate => isoleucine (module M00019, complete in this genome):
1) Pyruvate => (S)-2-Acetolactate. (S)-2-Acetolactate + CO2 <=> 2 Pyruvate (R00226, EC 2.2.1.6). Catalysed by acetolactate synthase I/II/III large subunit: BB934_08715, BB934_10690, BB934_19350, BB934_23690, BB934_30820; acetolactate synthase I/III small subunit: BB934_19360.
2) (S)-2-Acetolactate <=> 3-Hydroxy-3-methyl-2-oxobutanoic acid (R05071, EC 1.1.1.86). Catalysed by ketol-acid reductoisomerase: BB934_19375.
3) 3-Hydroxy-3-methyl-2-oxobutanoic acid => (R)-2,3-Dihydroxy-3-methylbutanoate. (R)-2,3-Dihydroxy-3-methylbutanoate + NADP+ <=> 3-Hydroxy-3-methyl-2-oxobutanoic acid + NADPH + H+ (R04440, EC 1.1.1.86). Catalysed by ketol-acid reductoisomerase: BB934_19375.
* Alternative to steps 2-3: (S)-2-Acetolactate => (R)-2,3-Dihydroxy-3-methylbutanoate. (R)-2,3-Dihydroxy-3-methylbutanoate + NADP+ <=> (S)-2-Acetolactate + NADPH + H+ (R04439, EC 1.1.1.86). Catalysed by ketol-acid reductoisomerase: BB934_19375.
4) (R)-2,3-Dihydroxy-3-methylbutanoate => 3-Methyl-2-oxobutanoic acid. (R)-2,3-Dihydroxy-3-methylbutanoate <=> 3-Methyl-2-oxobutanoic acid + H2O (R04441, EC 4.2.1.9). Catalysed by dihydroxy-acid dehydratase: BB934_06545, BB934_21260.
5) 3-Methyl-2-oxobutanoic acid <=> L-Valine. L-Valine + 2-Oxoglutarate <=> 3-Methyl-2-oxobutanoic acid + L-Glutamate (R01214, EC 2.6.1.42). Catalysed by branched-chain amino acid aminotransferase: BB934_04800, BB934_18320.
6) New starting compound: 2-Oxobutanoate => (S)-2-Aceto-2-hydroxybutanoate. Pyruvate + 2-Oxobutanoate <=> (S)-2-Aceto-2-hydroxybutanoate + CO2 (R08648, EC 2.2.1.6). Catalysed by acetolactate synthase I/II/III large subunit: BB934_08715, BB934_10690, BB934_19350, BB934_23690, BB934_30820; acetolactate synthase I/III small subunit: BB934_19360.
7) (S)-2-Aceto-2-hydroxybutanoate <=> (R)-3-Hydroxy-3-methyl-2-oxopentanoate (R05069, EC 1.1.1.86). Catalysed by ketol-acid reductoisomerase: BB934_19375.
8) (R)-3-Hydroxy-3-methyl-2-oxopentanoate => (R)-2,3-Dihydroxy-3-methylpentanoate. (R)-2,3-Dihydroxy-3-methylpentanoate + NADP+ <=> (R)-3-Hydroxy-3-methyl-2-oxopentanoate + NADPH + H+ (R05068, EC 1.1.1.86). Catalysed by ketol-acid reductoisomerase: BB934_19375.
9) (R)-2,3-Dihydroxy-3-methylpentanoate => (S)-3-Methyl-2-oxopentanoic acid. (R)-2,3-Dihydroxy-3-methylpentanoate <=> (S)-3-Methyl-2-oxopentanoic acid + H2O (R05070, EC 4.2.1.9). Catalysed by dihydroxy-acid dehydratase: BB934_06545, BB934_21260.
10) (S)-3-Methyl-2-oxopentanoic acid <=> L-Isoleucine. L-Isoleucine + 2-Oxoglutarate <=> (S)-3-Methyl-2-oxopentanoic acid + L-Glutamate (R02199, EC 2.6.1.42). Catalysed by branched-chain amino acid aminotransferase: BB934_04800, BB934_18320.

Lysine biosynthesis, succinyl-DAP pathway, aspartate => lysine (module M00016, complete in this genome):
1) L-Aspartate => 4-Phospho-L-aspartate. ATP + L-Aspartate <=> ADP + 4-Phospho-L-aspartate (R00480, EC 2.7.2.4). Catalysed by aspartate kinase: BB934_14695.
2) 4-Phospho-L-aspartate => L-Aspartate 4-semialdehyde. L-Aspartate 4-semialdehyde + Orthophosphate + NADP+ <=> 4-Phospho-L-aspartate + NADPH + H+ (R02291, EC 1.2.1.11). Catalysed by aspartate-semialdehyde dehydrogenase: BB934_13250.
3) L-Aspartate 4-semialdehyde => (2S,4S)-4-Hydroxy-2,3,4,5-tetrahydrodipicolinate. L-Aspartate 4-semialdehyde + Pyruvate <=> (2S,4S)-4-Hydroxy-2,3,4,5-tetrahydrodipicolinate + H2O (R10147, EC 4.3.3.7). Catalysed by 4-hydroxy-tetrahydrodipicolinate synthase: BB934_15160, BB934_16190, BB934_22615, BB934_24930, BB934_39915, BB934_40045, BB934_40675, BB934_42795.
4) (2S,4S)-4-Hydroxy-2,3,4,5-tetrahydrodipicolinate => 2,3,4,5-Tetrahydrodipicolinate. 2,3,4,5-Tetrahydrodipicolinate + NAD+ + H2O <=> (2S,4S)-4-Hydroxy-2,3,4,5-tetrahydrodipicolinate + NADH + H+ (R04198, EC 1.17.1.8). Catalysed by 4-hydroxy-tetrahydrodipicolinate reductase: BB934_10445, BB934_17065. Alternatively: 2,3,4,5-Tetrahydrodipicolinate + NADP+ + H2O <=> (2S,4S)-4-Hydroxy-2,3,4,5-tetrahydrodipicolinate + NADPH + H+ (R04199, EC 1.17.1.8). Catalysed by 4-hydroxy-tetrahydrodipicolinate reductase: BB934_10445, BB934_17065.
5) 2,3,4,5-Tetrahydrodipicolinate => N-Succinyl-2-L-amino-6-oxoheptanedioate. Succinyl-CoA + 2,3,4,5-Tetrahydrodipicolinate + H2O <=> CoA + N-Succinyl-2-L-amino-6-oxoheptanedioate (R04365, EC 2.3.1.117). Catalysed by 2,3,4,5-tetrahydropyridine-2,6-dicarboxylate N-succinyltransferase: BB934_17550.
6) N-Succinyl-2-L-amino-6-oxoheptanedioate => N-Succinyl-LL-2,6-diaminoheptanedioate. N-Succinyl-LL-2,6-diaminoheptanedioate + 2-Oxoglutarate <=> N-Succinyl-2-L-amino-6-oxoheptanedioate + L-Glutamate (R04475, EC 2.6.1.17). Catalysed by acetylornithine/N-succinyldiaminopimelate aminotransferase: BB934_07980; N-succinyldiaminopimelate aminotransferase: BB934_11895.
7) N-Succinyl-LL-2,6-diaminoheptanedioate => LL-2,6-Diaminoheptanedioate. N-Succinyl-LL-2,6-diaminoheptanedioate + H2O <=> Succinate + LL-2,6-Diaminoheptanedioate (R02734, EC 3.5.1.18). Catalysed by succinyl-diaminopimelate desuccinylase: BB934_17555.
8) LL-2,6-Diaminoheptanedioate <=> meso-2,6-Diaminoheptanedioate (R02735, EC 5.1.1.7). Catalysed by diaminopimelate epimerase: BB934_13085.
9) meso-2,6-Diaminoheptanedioate => L-Lysine. meso-2,6-Diaminoheptanedioate <=> L-Lysine + CO2 (R00451, EC 4.1.1.20). Catalysed by diaminopimelate decarboxylase: BB934_09440.

Methionine biosynthesis, aspartate => homoserine => methionine (module M00017, complete in this genome):
1) L-Aspartate => 4-Phospho-L-aspartate. Reaction R00480 (BB934_14695), as in step 1 of module M00016.
2) 4-Phospho-L-aspartate => L-Aspartate 4-semialdehyde. Reaction R02291 (BB934_13250), as in step 2 of module M00016.
3) L-Aspartate 4-semialdehyde => L-Homoserine. L-Homoserine + NAD+ <=> L-Aspartate 4-semialdehyde + NADH + H+ (R01773, EC 1.1.1.3). Catalysed by homoserine dehydrogenase: BB934_01245. Alternatively: L-Homoserine + NADP+ <=> L-Aspartate 4-semialdehyde + NADPH + H+ (R01775, EC 1.1.1.3). Catalysed by homoserine dehydrogenase: BB934_01245.
4) L-Homoserine => O-Succinyl-L-homoserine. Succinyl-CoA + L-Homoserine <=> CoA + O-Succinyl-L-homoserine (R01777, EC 2.3.1.46). Catalysed by homoserine O-acetyltransferase/O-succinyltransferase: BB934_14500.
5) O-Succinyl-L-homoserine => L-Cystathionine. O-Succinyl-L-homoserine + L-Cysteine <=> L-Cystathionine + Succinate (R03260, EC 2.5.1.48). Catalysed by cystathionine gamma-synthase: BB934_14570.
6) From the product of step 3: L-Homoserine => O-Phospho-L-homoserine. ATP + L-Homoserine <=> ADP + O-Phospho-L-homoserine (R01771, EC 2.7.1.39). Catalysed by homoserine kinase type II: BB934_06080.
7) O-Phospho-L-homoserine => L-Cystathionine. Reaction R13363. No gene is listed for this step.
8) L-Cystathionine => L-Homocysteine. L-Cystathionine + H2O <=> L-Homocysteine + Ammonia + Pyruvate (R01286, EC 4.4.1.13). Catalysed by cysteine-S-conjugate beta-lyase: BB934_25435.
9) L-Homocysteine => L-Methionine. 5-Methyltetrahydrofolate + L-Homocysteine <=> Tetrahydrofolate + L-Methionine (R00946, EC 2.1.1.13). Catalysed by 5-methyltetrahydrofolate--homocysteine methyltransferase: BB934_18980.

Histidine biosynthesis, PRPP => histidine (module M00026, complete in this genome):
1) 5-Phospho-alpha-D-ribose 1-diphosphate => 1-(5-Phospho-D-ribosyl)-ATP. 1-(5-Phospho-D-ribosyl)-ATP + Diphosphate <=> ATP + 5-Phospho-alpha-D-ribose 1-diphosphate (R01071, EC 2.4.2.17). Catalysed by ATP phosphoribosyltransferase: BB934_06760; ATP phosphoribosyltransferase regulatory subunit: BB934_06755.
2) 1-(5-Phospho-D-ribosyl)-ATP => Phosphoribosyl-AMP. 1-(5-Phospho-D-ribosyl)-ATP + H2O <=> Phosphoribosyl-AMP + Diphosphate (R04035, EC 3.6.1.31). Catalysed by phosphoribosyl-ATP pyrophosphohydrolase: BB934_12715.
3) Phosphoribosyl-AMP => 5-(5-Phospho-D-ribosylaminoformimino)-1-(5-phosphoribosyl)-imidazole-4-carboxamide. Phosphoribosyl-AMP + H2O <=> 5-(5-Phospho-D-ribosylaminoformimino)-1-(5-phosphoribosyl)-imidazole-4-carboxamide (R04037, EC 3.5.4.19). Catalysed by phosphoribosyl-AMP cyclohydrolase: BB934_20690.
4) 5-(5-Phospho-D-ribosylaminoformimino)-1-(5-phosphoribosyl)-imidazole-4-carboxamide <=> N-(5'-Phospho-D-1'-ribulosylformimino)-5-amino-1-(5''-phospho-D-ribosyl)-4-imidazolecarboxamide (R04640, EC 5.3.1.16). Catalysed by phosphoribosylformimino-5-aminoimidazole carboxamide ribotide isomerase: BB934_12700.
5) N-(5'-Phospho-D-1'-ribulosylformimino)-5-amino-1-(5''-phospho-D-ribosyl)-4-imidazolecarboxamide => D-erythro-1-(Imidazol-4-yl)glycerol 3-phosphate. N-(5'-Phospho-D-1'-ribulosylformimino)-5-amino-1-(5''-phospho-D-ribosyl)-4-imidazolecarboxamide + L-Glutamine <=> D-erythro-1-(Imidazol-4-yl)glycerol 3-phosphate + 1-(5'-Phosphoribosyl)-5-amino-4-imidazolecarboxamide + L-Glutamate (R04558, EC 4.3.2.10). Catalysed by imidazole glycerol-phosphate synthase subunit HisF: BB934_12705; imidazole glycerol-phosphate synthase subunit HisH: BB934_12695.
6) D-erythro-1-(Imidazol-4-yl)glycerol 3-phosphate => 3-(Imidazol-4-yl)-2-oxopropyl phosphate. D-erythro-1-(Imidazol-4-yl)glycerol 3-phosphate <=> 3-(Imidazol-4-yl)-2-oxopropyl phosphate + H2O (R03457, EC 4.2.1.19). Catalysed by imidazoleglycerol-phosphate dehydratase: BB934_12685.
7) 3-(Imidazol-4-yl)-2-oxopropyl phosphate => L-Histidinol phosphate. L-Histidinol phosphate + 2-Oxoglutarate <=> 3-(Imidazol-4-yl)-2-oxopropyl phosphate + L-Glutamate (R03243, EC 2.6.1.9). Catalysed by histidinol-phosphate aminotransferase: BB934_14515.
8) L-Histidinol phosphate => L-Histidinol. L-Histidinol phosphate + H2O <=> L-Histidinol + Orthophosphate (R03013, EC 3.1.3.15). Catalysed by histidinol-phosphatase: BB934_09060.
9) L-Histidinol => L-Histidinal. L-Histidinol + NAD+ <=> L-Histidinal + NADH + H+ (R03012, EC 1.1.1.23). Catalysed by histidinol dehydrogenase: BB934_07140.
10) L-Histidinal => L-Histidine. L-Histidinal + H2O + NAD+ <=> L-Histidine + NADH + H+ (R01163, EC 1.1.1.23). Catalysed by histidinol dehydrogenase: BB934_07140.

Tryptophan biosynthesis, chorismate => tryptophan (module M00023, complete in this genome):
1) Chorismate => Anthranilate. Chorismate + Ammonia <=> Anthranilate + Pyruvate + H2O (R00985, EC 4.1.3.27). Catalysed by anthranilate synthase component I: BB934_27270; anthranilate synthase component II: BB934_27265. Alternatively: Chorismate + L-Glutamine <=> Anthranilate + Pyruvate + L-Glutamate (R00986, EC 4.1.3.27). Catalysed by anthranilate synthase component I: BB934_27270; anthranilate synthase component II: BB934_27265.
2) Anthranilate => N-(5-Phospho-D-ribosyl)anthranilate. N-(5-Phospho-D-ribosyl)anthranilate + Diphosphate <=> Anthranilate + 5-Phospho-alpha-D-ribose 1-diphosphate (R01073, EC 2.4.2.18). Catalysed by anthranilate phosphoribosyltransferase: BB934_27260.
3) N-(5-Phospho-D-ribosyl)anthranilate <=> 1-(2-Carboxyphenylamino)-1-deoxy-D-ribulose 5-phosphate (R03509, EC 5.3.1.24). Catalysed by phosphoribosylanthranilate isomerase: BB934_11360.
4) 1-(2-Carboxyphenylamino)-1-deoxy-D-ribulose 5-phosphate => Indoleglycerol phosphate. 1-(2-Carboxyphenylamino)-1-deoxy-D-ribulose 5-phosphate <=> Indoleglycerol phosphate + CO2 + H2O (R03508, EC 4.1.1.48). Catalysed by indole-3-glycerol phosphate synthase: BB934_27255.
5) Indoleglycerol phosphate => L-Tryptophan. L-Serine + Indoleglycerol phosphate <=> L-Tryptophan + D-Glyceraldehyde 3-phosphate + H2O (R02722, EC 4.2.1.20). Catalysed by tryptophan synthase alpha chain: BB934_11350; tryptophan synthase beta chain: BB934_11355.

Ornithine biosynthesis, glutamate => ornithine (module M00028, complete in this genome):
1) L-Glutamate => N-Acetyl-L-glutamate. Acetyl-CoA + L-Glutamate <=> CoA + N-Acetyl-L-glutamate (R00259, EC 2.3.1.1). Catalysed by glutamate N-acetyltransferase / amino-acid N-acetyltransferase: BB934_14790; N-acetylglutamate synthase: BB934_14860.
2) N-Acetyl-L-glutamate => N-Acetyl-L-glutamate 5-phosphate. ATP + N-Acetyl-L-glutamate <=> ADP + N-Acetyl-L-glutamate 5-phosphate (R02649, EC 2.7.2.8). Catalysed by acetylglutamate kinase: BB934_17600.
3) N-Acetyl-L-glutamate 5-phosphate => N-Acetyl-L-glutamate 5-semialdehyde. N-Acetyl-L-glutamate 5-semialdehyde + Orthophosphate + NADP+ <=> N-Acetyl-L-glutamate 5-phosphate + NADPH + H+ (R03443, EC 1.2.1.38). Catalysed by N-acetyl-gamma-glutamyl-phosphate reductase: BB934_01275.
4) N-Acetyl-L-glutamate 5-semialdehyde => N-Acetylornithine. N-Acetylornithine + 2-Oxoglutarate <=> N-Acetyl-L-glutamate 5-semialdehyde + L-Glutamate (R02283, EC 2.6.1.11). Catalysed by acetylornithine/N-succinyldiaminopimelate aminotransferase: BB934_07980.
5) N-Acetylornithine => L-Ornithine. N-Acetylornithine + H2O <=> Acetate + L-Ornithine (R00669, EC 3.5.1.16). Catalysed by acetylornithine deacetylase: BB934_01450, BB934_07965, BB934_24565, BB934_42120. Alternatively: N-Acetylornithine + L-Glutamate <=> L-Ornithine + N-Acetyl-L-glutamate (R02282, EC 2.3.1.35). Catalysed by glutamate N-acetyltransferase / amino-acid N-acetyltransferase: BB934_14790.

Glycolysis, core module involving three-carbon compounds (module M00002, complete in this genome):
1) Glycerone phosphate <=> D-Glyceraldehyde 3-phosphate. D-Glyceraldehyde 3-phosphate <=> Glycerone phosphate (R01015, EC 5.3.1.1). Catalysed by triosephosphate isomerase (TIM): BB934_27280.
2) D-Glyceraldehyde 3-phosphate <=> 3-Phospho-D-glyceroyl phosphate. D-Glyceraldehyde 3-phosphate + Orthophosphate + NAD+ <=> 3-Phospho-D-glyceroyl phosphate + NADH + H+ (R01061, EC 1.2.1.12). Catalysed by glyceraldehyde 3-phosphate dehydrogenase (phosphorylating): BB934_08780.
3) 3-Phospho-D-glyceroyl phosphate <=> 3-Phospho-D-glycerate. ATP + 3-Phospho-D-glycerate <=> ADP + 3-Phospho-D-glyceroyl phosphate (R01512, EC 2.7.2.3). Catalysed by phosphoglycerate kinase: BB934_08785.
4) 3-Phospho-D-glycerate <=> 2-Phospho-D-glycerate. 2-Phospho-D-glycerate <=> 3-Phospho-D-glycerate (R01518, EC 5.4.2.11, 5.4.2.12). Catalysed by 2,3-bisphosphoglycerate-dependent phosphoglycerate mutase: BB934_17060; 2,3-bisphosphoglycerate-independent phosphoglycerate mutase: BB934_32415.
5) 2-Phospho-D-glycerate <=> Phosphoenolpyruvate. 2-Phospho-D-glycerate <=> Phosphoenolpyruvate + H2O (R00658, EC 4.2.1.11). Catalysed by enolase 1/2/3: BB934_27325.
6) Phosphoenolpyruvate => Pyruvate. ATP + Pyruvate <=> ADP + Phosphoenolpyruvate (R00200, EC 2.7.1.40). Catalysed by pyruvate kinase: BB934_09020.

Pentose phosphate pathway, non-oxidative phase, fructose-6P => ribose-5P (module M00007, complete in this genome):
1) D-Fructose 6-phosphate + D-Glyceraldehyde 3-phosphate <=> D-Erythrose 4-phosphate + D-Xylulose 5-phosphate (R01067, EC 2.2.1.1). Catalysed by transketolase: BB934_08775, BB934_30545, BB934_30550, BB934_30570.
2) D-Erythrose 4-phosphate + D-Fructose 6-phosphate <=> Sedoheptulose 7-phosphate + D-Glyceraldehyde 3-phosphate. Sedoheptulose 7-phosphate + D-Glyceraldehyde 3-phosphate <=> D-Erythrose 4-phosphate + D-Fructose 6-phosphate (R08575, EC 2.2.1.2). Catalysed by transaldolase: BB934_10695.
3) Sedoheptulose 7-phosphate + D-Glyceraldehyde 3-phosphate <=> D-Ribose 5-phosphate + D-Xylulose 5-phosphate (R01641, EC 2.2.1.1). Catalysed by transketolase: BB934_08775, BB934_30545, BB934_30550, BB934_30570.
4) D-Xylulose 5-phosphate <=> D-Ribulose 5-phosphate. D-Ribulose 5-phosphate <=> D-Xylulose 5-phosphate (R01529, EC 5.1.3.1). Catalysed by ribulose-phosphate 3-epimerase: BB934_20420.
5) D-Ribulose 5-phosphate <=> D-Ribose 5-phosphate. D-Ribose 5-phosphate <=> D-Ribulose 5-phosphate (R01056, EC 5.3.1.6). Catalysed by ribose 5-phosphate isomerase A: BB934_04180; ribose 5-phosphate isomerase B: BB934_21905.

Serine biosynthesis, glycerate-3P => serine (module M00020, complete in this genome):
1) 3-Phospho-D-glycerate <=> 3-Phosphonooxypyruvate. 3-Phospho-D-glycerate + NAD+ <=> 3-Phosphonooxypyruvate + NADH + H+ (R01513, EC 1.1.1.95). Catalysed by D-3-phosphoglycerate dehydrogenase / 2-oxoglutarate reductase: BB934_02665, BB934_08385, BB934_19835.
2) 3-Phosphonooxypyruvate <=> O-Phospho-L-serine. O-Phospho-L-serine + 2-Oxoglutarate <=> 3-Phosphonooxypyruvate + L-Glutamate (R04173, EC 2.6.1.52). Catalysed by phosphoserine aminotransferase: BB934_08390.
3) O-Phospho-L-serine => L-Serine. O-Phospho-L-serine + H2O <=> L-Serine + Orthophosphate (R00582, EC 3.1.3.3). Catalysed by phosphoserine phosphatase: BB934_19335.

Citrate cycle, first carbon oxidation, oxaloacetate => 2-oxoglutarate (module M00010, complete in this genome):
1) Oxaloacetate + Acetyl-CoA => Citrate. Citrate + CoA <=> Acetyl-CoA + H2O + Oxaloacetate (R00351, EC 2.3.3.1). Catalysed by citrate synthase: BB934_05590, BB934_05595, BB934_27220, BB934_36750.
2) Citrate => Isocitrate. Citrate <=> cis-Aconitate + H2O (R01325, EC 4.2.1.3). Catalysed by aconitate hydratase: BB934_12995, BB934_16680. Then: Isocitrate <=> cis-Aconitate + H2O (R01900, EC 4.2.1.3). Catalysed by aconitate hydratase: BB934_12995, BB934_16680. Alternatively: Citrate <=> Isocitrate (R01324, EC 4.2.1.3). Catalysed by aconitate hydratase: BB934_12995, BB934_16680.
3) Isocitrate => 2-Oxoglutarate. Isocitrate + NADP+ <=> Oxalosuccinate + NADPH + H+ (R01899, EC 1.1.1.42). Catalysed by isocitrate dehydrogenase: BB934_20365. Then: Oxalosuccinate <=> 2-Oxoglutarate + CO2 (R00268, EC 1.1.1.42). Catalysed by isocitrate dehydrogenase: BB934_20365. Alternatively: Isocitrate + NADP+ <=> 2-Oxoglutarate + CO2 + NADPH + H+ (R00267, EC 1.1.1.42). Catalysed by isocitrate dehydrogenase: BB934_20365.

Proline biosynthesis, glutamate => proline (module M00015, complete in this genome):
1) L-Glutamate => L-Glutamyl 5-phosphate. ATP + L-Glutamate <=> ADP + L-Glutamyl 5-phosphate (R00239, EC 2.7.2.11). Catalysed by glutamate 5-kinase: BB934_09735.
2) L-Glutamyl 5-phosphate => L-Glutamate 5-semialdehyde. L-Glutamate 5-semialdehyde + Orthophosphate + NADP+ <=> L-Glutamyl 5-phosphate + NADPH + H+ (R03313, EC 1.2.1.41). Catalysed by glutamate-5-semialdehyde dehydrogenase: BB934_09730.
3) L-Glutamate 5-semialdehyde => (S)-1-Pyrroline-5-carboxylate. L-Glutamate 5-semialdehyde <=> (S)-1-Pyrroline-5-carboxylate + H2O (R03314). Non-enzymatic.
4) (S)-1-Pyrroline-5-carboxylate => L-Proline. L-Proline + NADP+ <=> (S)-1-Pyrroline-5-carboxylate + NADPH + H+ (R01251, EC 1.5.1.2). Catalysed by pyrroline-5-carboxylate reductase: BB934_18285.

Arginine biosynthesis, ornithine => arginine (module M00844, complete in this genome):
1) Carbamoyl phosphate + L-Ornithine => L-Citrulline. Carbamoyl phosphate + L-Ornithine <=> Orthophosphate + L-Citrulline (R01398, EC 2.1.3.3). Catalysed by ornithine carbamoyltransferase: BB934_07975.
2) L-Citrulline + L-Aspartate => N-(L-Arginino)succinate. ATP + L-Citrulline + L-Aspartate <=> AMP + Diphosphate + N-(L-Arginino)succinate (R01954, EC 6.3.4.5). Catalysed by argininosuccinate synthase: BB934_11395.
3) N-(L-Arginino)succinate => L-Arginine + Fumarate. N-(L-Arginino)succinate <=> Fumarate + L-Arginine (R01086, EC 4.3.2.1). Catalysed by argininosuccinate lyase: BB934_16295, BB934_17300.

Cysteine biosynthesis, serine => cysteine (module M00021, complete in this genome):
1) L-Serine => O-Acetyl-L-serine. L-Serine + Acetyl-CoA <=> O-Acetyl-L-serine + CoA (R00586, EC 2.3.1.30). Catalysed by serine O-acetyltransferase: BB934_20650.
2) O-Acetyl-L-serine + Hydrogen sulfide => L-Cysteine. O-Acetyl-L-serine + Hydrogen sulfide <=> L-Cysteine + Acetate (R00897, EC 2.5.1.47). Catalysed by cysteine synthase: BB934_11035, BB934_11435, BB934_21125.

Cysteine biosynthesis, homocysteine + serine => cysteine (module M00338, complete in this genome):
1) L-Serine + L-Homocysteine => L-Cystathionine. L-Serine + L-Homocysteine <=> L-Cystathionine + H2O (R01290, EC 4.2.1.22). Catalysed by cystathionine beta-synthase: BB934_02750.
2) L-Cystathionine => L-Cysteine. L-Cystathionine + H2O <=> L-Cysteine + Ammonia + 2-Oxobutanoate (R01001, EC 4.4.1.1). Catalysed by cystathionine gamma-lyase: BB934_02755.

Shikimate pathway, phosphoenolpyruvate + erythrose-4P => chorismate (module M00022, partly present):
1) Phosphoenolpyruvate + D-Erythrose 4-phosphate => 2-Dehydro-3-deoxy-D-arabino-heptonate 7-phosphate. Phosphoenolpyruvate + D-Erythrose 4-phosphate + H2O <=> 2-Dehydro-3-deoxy-D-arabino-heptonate 7-phosphate + Orthophosphate (R01826, EC 2.5.1.54). Catalysed by 3-deoxy-7-phosphoheptulonate synthase: BB934_04145.
2) 2-Dehydro-3-deoxy-D-arabino-heptonate 7-phosphate => 3-Dehydroquinate. Reaction R03083. No gene is listed for this step.
3) 3-Dehydroquinate => 3-Dehydroshikimate. 3-Dehydroquinate <=> 3-Dehydroshikimate + H2O (R03084, EC 4.2.1.10). Catalysed by 3-dehydroquinate dehydratase II: BB934_01675, BB934_22125, BB934_24970.
4) 3-Dehydroshikimate => Shikimate. Shikimate + NADP+ <=> 3-Dehydroshikimate + NADPH + H+ (R02413, EC 1.1.1.25). Catalysed by shikimate dehydrogenase: BB934_12780.
5) Shikimate => Shikimate 3-phosphate. ATP + Shikimate <=> ADP + Shikimate 3-phosphate (R02412, EC 2.7.1.71). Catalysed by shikimate kinase: BB934_14480.
6) Shikimate 3-phosphate => 5-O-(1-Carboxyvinyl)-3-phosphoshikimate. Phosphoenolpyruvate + Shikimate 3-phosphate <=> Orthophosphate + 5-O-(1-Carboxyvinyl)-3-phosphoshikimate (R03460, EC 2.5.1.19). Catalysed by 3-phosphoshikimate 1-carboxyvinyltransferase: BB934_17210.
7) 5-O-(1-Carboxyvinyl)-3-phosphoshikimate => Chorismate. 5-O-(1-Carboxyvinyl)-3-phosphoshikimate <=> Chorismate + Orthophosphate (R01714, EC 4.2.3.5). Catalysed by chorismate synthase: BB934_05525.

Isoleucine biosynthesis, pyruvate => 2-oxobutanoate (module M00535, partly present):
1) Pyruvate => (R)-2-Methylmalate. Reaction R07399. No gene is listed for this step.
2) (R)-2-Methylmalate => 2-Methylmaleate. (R)-2-Methylmalate <=> 2-Methylmaleate + H2O (R03896, EC 4.2.1.35). Catalysed by 3-isopropylmalate/(R)-2-methylmalate dehydratase large subunit: BB934_13150; 3-isopropylmalate/(R)-2-methylmalate dehydratase small subunit: BB934_13185.
3) 2-Methylmaleate => D-erythro-3-Methylmalate. 2-Methylmaleate + H2O <=> D-erythro-3-Methylmalate (R03898, EC 4.2.1.35). Catalysed by 3-isopropylmalate/(R)-2-methylmalate dehydratase large subunit: BB934_13150; 3-isopropylmalate/(R)-2-methylmalate dehydratase small subunit: BB934_13185.
4) D-erythro-3-Methylmalate => 2-Oxobutanoate. 2-Oxobutanoate + CO2 + NADH + H+ <=> D-erythro-3-Methylmalate + NAD+ (R00994, EC 1.1.1.85). Catalysed by 3-isopropylmalate dehydrogenase: BB934_13225.

Phenylalanine biosynthesis, chorismate => phenylpyruvate => phenylalanine (module M00024, partly present):
1) Chorismate => Prephenate. Reaction R01715. No gene is listed for this step.
2) Prephenate => Phenylpyruvate. Prephenate <=> Phenylpyruvate + H2O + CO2 (R01373, EC 4.2.1.51). Catalysed by prephenate dehydratase: BB934_17510.
3) Phenylpyruvate => L-Phenylalanine. L-Phenylalanine + 2-Oxoglutarate <=> Phenylpyruvate + L-Glutamate (R00694, EC 2.6.1.1, 2.6.1.57, 2.6.1.9). Catalysed by aspartate aminotransferase: BB934_18510, BB934_31970, BB934_41795; histidinol-phosphate aminotransferase: BB934_14515; aromatic-amino-acid transaminase: BB934_09140.

Tyrosine biosynthesis, chorismate => HPP => tyrosine (module M00025, partly present):
1) Chorismate => Prephenate. Reaction R01715. No gene is listed for this step.
2) Prephenate => 3-(4-Hydroxyphenyl)pyruvate. Prephenate + NAD+ <=> 3-(4-Hydroxyphenyl)pyruvate + CO2 + NADH + H+ (R01728, EC 1.3.1.12). Catalysed by cyclohexadieny/prephenate dehydrogenase: BB934_14520.
3) 3-(4-Hydroxyphenyl)pyruvate => L-Tyrosine. L-Tyrosine + 2-Oxoglutarate <=> 3-(4-Hydroxyphenyl)pyruvate + L-Glutamate (R00734, EC 2.6.1.1, 2.6.1.57, 2.6.1.9). Catalysed by aspartate aminotransferase: BB934_18510, BB934_31970, BB934_41795; histidinol-phosphate aminotransferase: BB934_14515; aromatic-amino-acid transaminase: BB934_09140.

Tyrosine biosynthesis, chorismate => arogenate => tyrosine (module M00040, partly present):
1) Chorismate => Prephenate. Reaction R01715. No gene is listed for this step.
2) Prephenate => L-Arogenate. Oxaloacetate + L-Arogenate <=> L-Aspartate + Prephenate (R01731, EC 2.6.1.57). Catalysed by aromatic-amino-acid transaminase: BB934_09140.
3) L-Arogenate => L-Tyrosine. L-Arogenate + NAD+ <=> L-Tyrosine + CO2 + NADH + H+ (R00732, EC 1.3.1.43). Catalysed by cyclohexadieny/prephenate dehydrogenase: BB934_14520.

Further reactions:
* N-Acetyl-L-citrulline => L-Citrulline. N-Acetyl-L-citrulline + H2O <=> Acetate + L-Citrulline (R09107, EC 3.5.1.16). Catalysed by acetylornithine deacetylase: BB934_01450, BB934_07965, BB934_24565, BB934_42120.
* L-Threonine => 2-Oxobutanoate. L-Threonine <=> 2-Oxobutanoate + Ammonia (R00996, EC 4.3.1.19). Catalysed by threonine dehydratase: BB934_01455, BB934_13260, BB934_19815, BB934_24620, BB934_26910, BB934_34535, BB934_37465.
* L-Methionine => S-Adenosyl-L-methionine. Orthophosphate + Diphosphate + S-Adenosyl-L-methionine <=> ATP + L-Methionine + H2O (R00177, EC 2.5.1.6). Catalysed by S-adenosylmethionine synthetase: BB934_12590.
* S-Adenosyl-L-homocysteine => S-Ribosyl-L-homocysteine. S-Adenosyl-L-homocysteine + H2O <=> S-Ribosyl-L-homocysteine + Adenine (R00194, EC 3.2.2.9). Catalysed by adenosylhomocysteine nucleosidase: BB934_33335.
* L-Arginine => L-Ornithine + Urea. L-Arginine + H2O <=> L-Ornithine + Urea (R00551, EC 3.5.3.1). Catalysed by arginase: BB934_16580.
* O-Phospho-L-homoserine => L-Threonine. O-Phospho-L-homoserine + H2O <=> L-Threonine + Orthophosphate (R01466, EC 4.2.3.1). Catalysed by threonine synthase: BB934_06045, BB934_30645.
* D-Fructose 1,6-bisphosphate <=> D-Glyceraldehyde 3-phosphate. D-Fructose 1,6-bisphosphate <=> Glycerone phosphate + D-Glyceraldehyde 3-phosphate (R01068, EC 4.1.2.13). Catalysed by fructose-bisphosphate aldolase, class I: BB934_26330; fructose-bisphosphate aldolase, class II: BB934_08790.
* L-Arogenate => L-Phenylalanine. L-Arogenate <=> L-Phenylalanine + H2O + CO2 (R00691, EC 4.2.1.51). Catalysed by prephenate dehydratase: BB934_17510.
* D-Ribose 5-phosphate => 5-Phospho-alpha-D-ribose 1-diphosphate. ATP + D-Ribose 5-phosphate <=> AMP + 5-Phospho-alpha-D-ribose 1-diphosphate (R01049, EC 2.7.6.1). Catalysed by ribose-phosphate pyrophosphokinase: BB934_18185.
* 3-Methyl-2-oxobutanoic acid => alpha-Isopropylmalate. alpha-Isopropylmalate + CoA <=> Acetyl-CoA + 3-Methyl-2-oxobutanoic acid + H2O (R01213, EC 2.3.3.13). Catalysed by 2-isopropylmalate synthase: BB934_04080, BB934_19435.
* alpha-Isopropylmalate => (2R,3S)-3-Isopropylmalate. (2R,3S)-3-Isopropylmalate <=> alpha-Isopropylmalate (R10170, EC 4.2.1.33). Catalysed by 3-isopropylmalate/(R)-2-methylmalate dehydratase large subunit: BB934_13150; 3-isopropylmalate/(R)-2-methylmalate dehydratase small subunit: BB934_13185.
* (2R,3S)-3-Isopropylmalate => 4-Methyl-2-oxopentanoate. (2R,3S)-3-Isopropylmalate + NAD+ <=> 4-Methyl-2-oxopentanoate + CO2 + NADH + H+ (R10052, EC 1.1.1.85). Catalysed by 3-isopropylmalate dehydrogenase: BB934_13225.
* L-Aspartate <=> Oxaloacetate. L-Aspartate + 2-Oxoglutarate <=> Oxaloacetate + L-Glutamate (R00355, EC 2.6.1.1). Catalysed by aspartate aminotransferase: BB934_18510, BB934_31970, BB934_41795.
* L-Aspartate => L-Asparagine. ATP + L-Aspartate + L-Glutamine + H2O <=> AMP + Diphosphate + L-Asparagine + L-Glutamate (R00578, EC 6.3.5.4). Catalysed by asparagine synthase (glutamine-hydrolysing): BB934_02830.
* L-Glutamate => L-Glutamine. ATP + L-Glutamate + Ammonia <=> ADP + Orthophosphate + L-Glutamine (R00253, EC 6.3.1.2). Catalysed by glutamine synthetase: BB934_01530, BB934_07260, BB934_40490.
* L-Glutamine => L-Glutamate. 2 L-Glutamate + NADP+ <=> L-Glutamine + 2-Oxoglutarate + NADPH + H+ (R00114, EC 1.4.1.13). Catalysed by glutamate synthase (NADPH) large chain: BB934_09080; glutamate synthase (NADPH) small chain: gltD (BB934_09085).
* L-Threonine <=> Glycine. L-Threonine <=> Glycine + Acetaldehyde (R00751, EC 4.1.2.48). Catalysed by threonine aldolase: BB934_09075.
* Glycine <=> L-Serine. 5,10-Methylenetetrahydrofolate + Glycine + H2O <=> Tetrahydrofolate + L-Serine (R00945, EC 2.1.2.1). Catalysed by glycine hydroxymethyltransferase: glyA (BB934_26940).
* L-Serine => Pyruvate. L-Serine <=> Pyruvate + Ammonia (R00220, EC 4.3.1.17, 4.3.1.19). Catalysed by L-serine dehydratase: BB934_24310; threonine dehydratase: BB934_01455, BB934_13260, BB934_19815, BB934_24620, BB934_26910, BB934_34535, BB934_37465.
* (S)-1-Pyrroline-5-carboxylate => L-Proline. L-Proline + NAD+ <=> (S)-1-Pyrroline-5-carboxylate + NADH + H+ (R01248, EC 1.5.1.2). Catalysed by pyrroline-5-carboxylate reductase: BB934_18285.
* O-Phospho-L-serine => L-Cysteine. O-Phospho-L-serine + Hydrogen sulfide <=> L-Cysteine + Orthophosphate (R07274, EC 2.5.1.47). Catalysed by cysteine synthase: BB934_11035, BB934_11435, BB934_21125.
* L-Histidinol => L-Histidine. L-Histidinol + 2 NAD+ + H2O <=> L-Histidine + 2 NADH + 2 H+ (R01158, EC 1.1.1.23). Catalysed by histidinol dehydrogenase: BB934_07140.
* L-Leucine <=> 4-Methyl-2-oxopentanoate. L-Leucine + 2-Oxoglutarate <=> 4-Methyl-2-oxopentanoate + L-Glutamate (R01090, EC 2.6.1.42). Catalysed by branched-chain amino acid aminotransferase: BB934_04800, BB934_18320.

Modules complete in this genome:
* Valine/isoleucine biosynthesis, pyruvate => valine / 2-oxobutanoate => isoleucine (M00019)
* Serine biosynthesis, glycerate-3P => serine (M00020)
* Cysteine biosynthesis, serine => cysteine (M00021)
* Tryptophan biosynthesis, chorismate => tryptophan (M00023)
* Histidine biosynthesis, PRPP => histidine (M00026)
* Ornithine biosynthesis, glutamate => ornithine (M00028)
* Cysteine biosynthesis, homocysteine + serine => cysteine (M00338)
* Citrate cycle, first carbon oxidation, oxaloacetate => 2-oxoglutarate (M00010)
* Glycolysis, core module involving three-carbon compounds (M00002)
* PRPP biosynthesis, ribose-5P => PRPP (M00005)
* Pentose phosphate pathway, non-oxidative phase, fructose-6P => ribose-5P (M00007)
* Proline biosynthesis, glutamate => proline (M00015)
* Lysine biosynthesis, succinyl-DAP pathway, aspartate => lysine (M00016)
* Methionine biosynthesis, aspartate => homoserine => methionine (M00017)
* Threonine biosynthesis, aspartate => homoserine => threonine (M00018)
* Isoleucine biosynthesis, threonine => 2-oxobutanoate => isoleucine (M00570)
* Leucine biosynthesis, 2-oxoisovalerate => 2-oxoisocaproate (M00432)
* Arginine biosynthesis, ornithine => arginine (M00844)
